MetaCyc:3-dehydroquinate biosynthesis I in an organism or community that the file does not name
Subsystem of Model Exported from COBRA Toolbox (emilpaulitz/PCM), a genome-scale metabolic model of an organism or community that the file does not name. It holds 7 reactions and 4 genes.

reaction | equation | compartment | EC | gene rule | PMID
Phosphoenolpyruvate:D-erythrose-4-phosphate C-(1-carboxyvinyl)transferase (phosphate hydrolysing, 2-carboxy-2-oxoethyl-forming) | H2O, water + Phosphoenolpyruvate + Erythrose 4-phosphate -> Orthophosphate + 3-Deoxy-D-arabino-heptulosonate-7-phosphate | chloroplast | 2.5.1.54 | ATAre_1_1G30590 | -
Phosphoenolpyruvate:D-erythrose-4-phosphate C-(1-carboxyvinyl)transferase (phosphate hydrolysing, 2-carboxy-2-oxoethyl-forming) (reversible) | Orthophosphate + 3-Deoxy-D-arabino-heptulosonate-7-phosphate -> H2O, water + Phosphoenolpyruvate + Erythrose 4-phosphate | chloroplast | 2.5.1.54 | ATAre_1_1G30590 | -
Phosphoenolpyruvate:D-erythrose-4-phosphate C-(1-carboxyvinyl)transferase (phosphate hydrolysing, 2-carboxy-2-oxoethyl-forming) | H2O, water + Phosphoenolpyruvate + Erythrose 4-phosphate -> Orthophosphate + 3-Deoxy-D-arabino-heptulosonate-7-phosphate | chloroplast | 2.5.1.54 | ATAre_1_4G40130 | -
Phosphoenolpyruvate:D-erythrose-4-phosphate C-(1-carboxyvinyl)transferase (phosphate hydrolysing, 2-carboxy-2-oxoethyl-forming) (reversible) | Orthophosphate + 3-Deoxy-D-arabino-heptulosonate-7-phosphate -> H2O, water + Phosphoenolpyruvate + Erythrose 4-phosphate | chloroplast | 2.5.1.54 | ATAre_1_4G40130 | -
Phosphoenolpyruvate:D-erythrose-4-phosphate C-(1-carboxyvinyl)transferase (phosphate hydrolysing, 2-carboxy-2-oxoethyl-forming) | H2O, water + Phosphoenolpyruvate + Erythrose 4-phosphate -> Orthophosphate + 3-Deoxy-D-arabino-heptulosonate-7-phosphate | chloroplast | 2.5.1.54 | ATAre_1_4G46460 | -
Phosphoenolpyruvate:D-erythrose-4-phosphate C-(1-carboxyvinyl)transferase (phosphate hydrolysing, 2-carboxy-2-oxoethyl-forming) (reversible) | Orthophosphate + 3-Deoxy-D-arabino-heptulosonate-7-phosphate -> H2O, water + Phosphoenolpyruvate + Erythrose 4-phosphate | chloroplast | 2.5.1.54 | ATAre_1_4G46460 | -
2-Dehydro-3-deoxy-D-arabino-heptonate 7-phosphate phosphate-lyase (cyclyzing) | 3-Deoxy-D-arabino-heptulosonate-7-phosphate -> Orthophosphate + 3-Dehydroquinate | chloroplast | 4.2.3.4 | ATAre_1_5G63850 | -